One subsystem of 322505.0 (lanl/friendlyNets), a genome-scale metabolic model of Sharpea azabuensis: 22 reactions and 22 genes.
The model file names no subsystems; reactions are grouped by the subsystem or pathway that their identifiers have in BiGG, VMH, KEGG or MetaCyc, so a group may be only a fragment of its pathway.

- 2-Oxoglutarate + N-Acetylornithine <=> 2-Acetamido-5-oxopentanoate + L-Glutamate in the cytosol. N2-Acetyl-L-ornithine:2-oxoglutarate aminotransferase (EC 2.6.1.11), encoded by SFE03959.1.
- L-Glutamate + ATP => L-Glutamyl 5-phosphate + ADP in the cytosol. ATP:L-glutamate 5-phosphotransferase (EC 2.7.2.11), encoded by SFD74327.1.
- NADPH + H+ + L-Glutamyl 5-phosphate => L-Glutamate5-semialdehyde + NADP + Phosphate in the cytosol. L-glutamate-5-semialdehyde:NADP+ 5-oxidoreductase (phosphorylating) (EC 1.2.1.41), encoded by SFD74297.1.
- L-Glutamate5-semialdehyde => H2O + H+ + 1-Pyrroline-5-carboxylate in the cytosol. L-glutamate 5-semialdehyde dehydratase (spontaneous), no gene assigned.
- NADP + L-Proline <=> 1-Pyrroline-5-carboxylate + NADPH + 2 H+ in the cytosol. L-Proline:NADP+ 5-oxidoreductase (EC 1.5.1.2), encoded by SFE51843.1.
- NAD + L-Proline <=> NADH + 2 H+ + 1-Pyrroline-5-carboxylate in the cytosol. L-Proline:NAD+ 5-oxidoreductase (EC 1.5.1.2), encoded by SFE51843.1.
- Acetyl-CoA + L-Glutamate => N-Acetyl-L-glutamate + CoA + H+ in the cytosol. Acetyl-CoA:L-glutamate N-acetyltransferase (EC 2.3.1.1), encoded by SFD88931.1 or SFE43560.1 or SFE16062.1 or SFD98551.1.
- N-Acetylornithine + L-Glutamate <=> Ornithine + N-Acetyl-L-glutamate in the cytosol. N2-Acetyl-L-ornithine:L-glutamate N-acetyltransferase (EC 2.3.1.35), encoded by SFD88931.1.
- Ornithine => NH3 + L-Proline in the cytosol. L-ornithine ammonia-lyase (cyclizing; L-proline-forming) (EC 4.3.1.12), encoded by SFE37488.1.
- H2O + N-Acetylornithine <=> Acetate + Ornithine in the cytosol. N2-Acetyl-L-ornithine amidohydrolase (EC 3.5.1.14, 3.5.1.16), encoded by SFD96271.1 or SFE02000.1.
- N-Acetyl-L-citrulline + H2O <=> Acetate + Citrulline in the cytosol. N-acetyl-L-citrulline amidohydrolase (EC 3.5.1.16), encoded by SFD96271.1 or SFE02000.1.
- Ornithine + Carbamoylphosphate => Phosphate + H+ + Citrulline in the cytosol. Carbamoyl-phosphate:L-ornithine carbamoyltransferase (EC 2.1.3.3), encoded by SFD52142.1.
- ATP + N-Acetyl-L-glutamate <=> n-acetylglutamyl-phosphate + ADP in the cytosol. ATP:N-acetyl-L-glutamate 5-phosphotransferase (EC 2.7.2.8), encoded by SFD88903.1.
- NADPH + H+ + n-acetylglutamyl-phosphate => NADP + Phosphate + 2-Acetamido-5-oxopentanoate in the cytosol. N-acetyl-L-glutamate-5-semialdehyde:NADP+ 5-oxidoreductase (phosphrylating) (EC 1.2.1.38), encoded by SFD88956.1.
- L-Arginine + H+ => Agmatine + CO2 in the cytosol. L-arginine carboxy-lyase (agmatine-forming) (EC 4.1.1.19), encoded by SFD60686.1 or SFE17175.1.
- H2O + Agmatine => Urea + Putrescine in the cytosol. Agmatine amidinohydrolase (EC 3.5.3.11), encoded by SFD60631.1.
- NADPH + H+ + Putrescine + L-Aspartate4-semialdehyde <=> H2O + NADP + (2S)-2-amino-5-[(3-aminopropyl)amino]pentanoate in the cytosol. carboxyspermidine:NADP+ oxidoreductase (EC 1.5.1.-, 1.5.1.43), encoded by SFD60601.1.
- (2S)-2-amino-5-[(3-aminopropyl)amino]pentanoate + H+ => CO2 + Spermidine in the cytosol. carboxyspermidine carboxy-lyase (spermidine-forming) (EC 4.1.1.-, 4.1.1.96), encoded by SFD60574.1.
- H2O + L-Arginine => Urea + Ornithine in the cytosol. L-Arginine amidinohydrolase (EC 3.5.3.1), encoded by SFD49555.1.
- N-Carbamoylputrescine + H2O + 2 H+ => CO2 + NH3 + Putrescine in the cytosol. N-Carbamoylputrescine amidohydrolase (EC 3.5.1.53), encoded by SFE47011.1.
- 4-Aminobutanal + H2O + NADP => GABA + NADPH + 2 H+ in the cytosol. 4-Aminobutyraldehyde:NAD+ oxidoreductase (EC 1.2.1.3), encoded by SFD63413.1.
- H2O + NAD + 4-Aminobutanal => NADH + 2 H+ + GABA in the cytosol. 4-aminobutanal:NAD+ 1-oxidoreductase (EC 1.2.1.-, 1.2.1.19, 1.2.1.3), encoded by SFD63413.1.

Genes: SFD74327.1, SFD88931.1, SFE43560.1, SFE16062.1, SFD98551.1, SFE37488.1, SFE03959.1, SFD60686.1, SFE17175.1, SFD88903.1, SFD49555.1, SFE51843.1, SFD96271.1, SFE02000.1, SFE47011.1, SFD60631.1, SFD63413.1, SFD74297.1, SFD88956.1, SFD52142.1, SFD60574.1, SFD60601.1

Subsystem: Arginine and proline metabolism